A KEGG organism pathway
Organism: Campylobacter jejuni subsp. jejuni IA3902 (Prokaryotes > Bacteria > Campylobacterota > Campylobacter)
Derived from the reference map by orthology, which does not show that the pathway is active here.

Genes:
- dnaQ (CJSA_0422): DNA polymerase III subunit epsilon [K02342; EC 2.7.7.7]
- dnaE (CJSA_0682): DNA polymerase III subunit alpha [K02337; EC 2.7.7.7]
- dnaX (CJSA_1097): DNA polymerase III subunits gamma and tau [K02343; EC 2.7.7.7]
- CJSA_0552: DNA polymerase III subunit delta [K02341; EC 2.7.7.7]
- CJSA_0597: DNA polymerase III subunit delta [K02340; EC 2.7.7.7]
- dnaN (CJSA_0002): DNA polymerase III beta subunit [K02338; EC 2.7.7.7]
- dnaB (CJSA_0529): replicative DNA helicase [K02314; EC 5.6.2.3]
- dnaG (CJSA_1550): DNA primase [K02316; EC 2.7.7.101]
- ssb (CJSA_1013): single-stranded DNA-binding protein [K03111]
- ssb (CJSA_pVir0014): putative single stranded DNA binding protein [K03111]
- rnhA (CJSA_1548): ribonuclease H [K03469; EC 3.1.26.4]
- rnhB (CJSA_0010): ribonuclease HII [K03470; EC 3.1.26.4]
- ligA (CJSA_0554): NAD-dependent DNA ligase LigA [K01972; EC 6.5.1.2]

This pathway is DNA replication - Campylobacter jejuni subsp. jejuni IA3902.
KEGG pathway cji03030
Class: Genetic Information Processing > Replication and repair
